GCF_964248465.1 (pascalaldo/bigg_models_data): Murein Biosynthesis
Organism: an organism or community that the file does not name
11 reactions and 6 genes.
The model file names no subsystems; reactions are grouped by the subsystem or pathway that their identifiers have in BiGG, VMH, KEGG or MetaCyc, so a group may be only a fragment of its pathway.

- H2O + Two linked disacharide pentapeptide and tripeptide murein units (uncrosslinked, middle of chain) => D-Alanine + Two linked disacharide tetrapeptide and tripeptide murein units (uncrosslinked, middle of chain) in the periplasm. Murein D,D-carboxypeptidase (murein5p3p) (periplasm) (EC 3.4.16.4), encoded by CLOINNGCF_964248465_14335. MetaNetX MNXR143209.
- 2 Undecaprenyl-diphospho-N-acetylmuramoyl-(N-acetylglucosamine)-L-ala-D-glu-meso-2,6-diaminopimeloyl-D-ala-D-ala [cytosol] => 2 H+ [cytosol] + Two linked disacharide pentapeptide murein units (uncrosslinked, middle of chain) [periplasm] + 2 Undecaprenyl diphosphate [cytosol]. Murein polymerizing transglycosylase, encoded by CLOINNGCF_964248465_02560 or CLOINNGCF_964248465_05120 or CLOINNGCF_964248465_18940 or CLOINNGCF_964248465_19080 or CLOINNGCF_964248465_19830 or (CLOINNGCF_964248465_02560 and CLOINNGCF_964248465_18940) or (CLOINNGCF_964248465_05120 and CLOINNGCF_964248465_19830) or (CLOINNGCF_964248465_18940 and CLOINNGCF_964248465_19830). MetaNetX MNXR143249.
- Two linked disacharide pentapeptide murein units (uncrosslinked, middle of chain) => D-Alanine + Two disacharide linked murein units, pentapeptide crosslinked tetrapeptide (A2pm->D-ala) (middle of chain) in the periplasm. Murein crosslinking transpeptidase 1A:(A2pm->D-ala) (periplasm), encoded by CLOINNGCF_964248465_02560 or CLOINNGCF_964248465_19830. MetaNetX MNXR101426.
- H2O + Two disacharide linked murein units, pentapeptide crosslinked tetrapeptide (A2pm->D-ala) (middle of chain) => D-Alanine + Two disacharide linked murein units, tetrapeptide corsslinked tetrapeptide (A2pm->D-ala) (middle of chain) in the periplasm. Murein D,D-carboxypeptidase (murein5px4p) (periplasm) (EC 3.4.16.4), encoded by CLOINNGCF_964248465_14335. MetaNetX MNXR143206.
- Two linked disacharide pentapeptide murein units (uncrosslinked, middle of chain) => D-Alanyl-D-alanine + Two disacharide linked murein units, pentapeptide corsslinked tripeptide (A2pm->A2pm) (middle of chain) in the periplasm. Murein crosslinking transpeptidase 1B:(A2pm->A2pm) (periplasm), encoded by CLOINNGCF_964248465_02560 or CLOINNGCF_964248465_19830. MetaNetX MNXR143204.
- H2O + Two linked disacharide pentapeptide murein units (uncrosslinked, middle of chain) => D-Alanine + Two linked disacharide pentapeptide and tetrapeptide murein units (uncrosslinked, middle of chain) in the periplasm. Murein D,D-carboxypeptidase (murein5p5p) (periplasm) (EC 3.4.16.4), encoded by CLOINNGCF_964248465_14335. MetaNetX MNXR101431.
- H2O + Two linked disacharide pentapeptide and tetrapeptide murein units (uncrosslinked, middle of chain) => D-Alanine + Two linked disacharide tetrapeptide murein units (uncrosslinked, middle of chain) in the periplasm. Murein D,D-carboxypeptidase (murein5p4p) (periplasm) (EC 3.4.16.4), encoded by CLOINNGCF_964248465_14335. MetaNetX MNXR143208.
- H2O + Two linked disacharide tetrapeptide murein units (uncrosslinked, middle of chain) => D-Alanine + Two linked disacharide tetrapeptide and tripeptide murein units (uncrosslinked, middle of chain) in the periplasm. Murein L,D-carboxypeptidase (murein4p4p) (periplasm) (EC 3.4.17.13), no gene assigned. MetaNetX MNXR143238.
- Two linked disacharide pentapeptide murein units (uncrosslinked, middle of chain) [periplasm] + Undecaprenyl-diphospho-N-acetylmuramoyl-(N-acetylglucosamine)-L-ala-D-glu-meso-2,6-diaminopimeloyl-D-ala-D-ala [cytosol] => H+ [cytosol] + Three linked disacharide pentapeptide murein units (uncrosslinked, middle of chain) [periplasm] + Undecaprenyl diphosphate [cytosol]. Murein polymerizing transglycosylase 2 (three linked units), encoded by CLOINNGCF_964248465_02560 or CLOINNGCF_964248465_05120 or CLOINNGCF_964248465_18940 or CLOINNGCF_964248465_19830 or (CLOINNGCF_964248465_02560 and CLOINNGCF_964248465_18940) or (CLOINNGCF_964248465_05120 and CLOINNGCF_964248465_19830) or (CLOINNGCF_964248465_18940 and CLOINNGCF_964248465_19830). MetaNetX MNXR143250.
- Three linked disacharide pentapeptide murein units (uncrosslinked, middle of chain) => 2 D-Alanine + Three disacharide linked murein units (pentapeptide crosslinked tetrapeptide (A2pm->D-ala) tetrapeptide corsslinked tetrapeptide (A2pm->D-ala)) (middle of chain) in the periplasm. Murein crosslinking transpeptidase 1A:(A2pm->D-ala) (periplasm), encoded by CLOINNGCF_964248465_02560 or CLOINNGCF_964248465_19830. MetaNetX MNXR143205.
- H2O + Three disacharide linked murein units (pentapeptide crosslinked tetrapeptide (A2pm->D-ala) tetrapeptide corsslinked tetrapeptide (A2pm->D-ala)) (middle of chain) => D-Alanine + Three disacharide linked murein units (tetrapeptide crosslinked tetrapeptide (A2pm->D-ala) & tetrapeptide corsslinked tetrapeptide (A2pm->D-ala)) (middle of chain) in the periplasm. Murein D,D-carboxypeptidase (murein5px4px4p) (periplasm) (EC 3.4.16.4), encoded by CLOINNGCF_964248465_14335. MetaNetX MNXR143207.

Genes: CLOINNGCF_964248465_02560, CLOINNGCF_964248465_19830, CLOINNGCF_964248465_14335, CLOINNGCF_964248465_05120, CLOINNGCF_964248465_18940, CLOINNGCF_964248465_19080